One subsystem of 1006543.3 (emmamglass/PATHGENN), a genome-scale metabolic model of Staphylococcus aureus subsp. aureus T0131: 15 reactions and 20 genes.
The model file names no subsystems; reactions are grouped by the subsystem or pathway that their identifiers have in BiGG, VMH, KEGG or MetaCyc, so a group may be only a fragment of its pathway.
The model names genes by KEGG entries, such as sau:SA2122. These are probably homologs, not this organism's own genes.

1. 4,5-Dihydro-4-oxo-5-imidazolepropanoate hydro-lyase, EC 4.2.1.49
   4-Imidazolone-5-propanoate ⇌ H2O + Urocanate  (cytosol)
   Genes: sau:SA2122

2. Imidazole acetaldehyde:NAD+ oxidoreductase, EC 1.2.1.3
   Imidazole acetaldehyde + H2O + NAD ⇌ 4-Imidazoleacetate + NADH + 2 H+  (cytosol)
   Genes: sau:SA1924 or sar:SAR0169 or sut:SAT0131_02050

3. Phosphoribosyladenosine Triphosphate:Pyrophosphate Phosphoribosyltransferase, EC 2.4.2.17
   ATP + PRPP → PPi + H+ + Phosphoribosyl-ATP  (cytosol)
   Genes: sar:SAR2761 or lhw:BSQ49_08450

4. Phosphoribosyl-Atp Pyrophosphatase, EC 3.6.1.31
   Phosphoribosyl-ATP + H2O → Phosphoribosyl-AMP + PPi + 2 H+  (cytosol)
   Genes: vff:VITFI_CDS0187 or sam:MW2591

5. 1-(5-phospho-D-ribosyl)-AMP 1,6-hydrolase, EC 3.5.4.19
   H2O + Phosphoribosyl-AMP ⇌ phosphoribosylformiminoaicar-phosphate  (cytosol)
   Genes: vff:VITFI_CDS0187 or sam:MW2591

6. 1-(5-Phosphoribosyl)-5-[(5-Phosphoribosylamino)Methylideneamino]Imidazole-4-Carboxamide Ketol-Isomerase, EC 5.3.1.16
   phosphoribosylformiminoaicar-phosphate ⇌ phosphoribulosylformimino-AICAR-phosphate  (cytosol)
   Genes: sar:SAR2756

7. GLUTAMIDOTRANS-RXN, EC 2.4.2.-, 4.1.3.-, 4.3.2.10
   L-Glutamine + phosphoribulosylformimino-AICAR-phosphate → L-Glutamate + H+ + D-erythro-imidazol-glycerol-phosphate + AICAR  (cytosol)
   Genes: sar:SAR2757 or sar:SAR2755

8. 5-Amino-2-oxopentanoate:2-oxoglutarate aminotransferase, EC 2.6.1.9
   imidazole acetol-phosphate + L-Glutamate ⇌ L-histidinol-phosphate + 2-Oxoglutarate  (cytosol)
   Genes: suk:SAA6008_02736 or sau:SA0679

9. HISTIDPHOS-RXN, EC 3.1.3.15
   H2O + L-histidinol-phosphate → Phosphate + L-Histidinol  (cytosol)
   Genes: dms:E8L03_09040

10. Histidinol dehydrogenase, EC 1.1.1.23
   L-Histidinol + NAD ⇌ NADH + H+ + L-Histidinal  (cytosol)
   Genes: sut:SAT0131_02957

11. Histidinal dehydrogenase, EC 1.1.1.23
   L-Histidinal + H2O + NAD ⇌ NADH + 2 H+ + L-Histidine  (cytosol)
   Genes: sut:SAT0131_02957

12. L-Histidine Ammonia-Lyase (Urocanate-Forming), EC 4.3.1.3
   L-Histidine → Urocanate + NH3  (cytosol)
   Genes: sar:SAR0008 or sut:SAT0131_00008

13. N-Formimino-L-glutamate formiminohydrolase, EC 3.5.3.8
   Formamide + L-Glutamate → N-Formimino-L-glutamate + H2O  (cytosol)
   Genes: suk:SAA6008_02371

14. D-erythro-1-(Imidazol-4-yl)glycerol 3-phosphate hydro-lyase, EC 4.2.1.19
   D-erythro-imidazol-glycerol-phosphate → H2O + imidazole acetol-phosphate  (cytosol)
   Genes: sut:SAT0131_02955

15. 4-imidazolone-5-propanoate amidohydrolase, EC 3.5.2.7
   H2O + 4-Imidazolone-5-propanoate → N-Formimino-L-glutamate  (cytosol)
   Genes: sac:SACOL2323

Subsystem: Histidine metabolism